tarmodel (hongzhonglu/AlphaGEM): Transport [c, erm]
Organism: an organism or community that the file does not name
72 reactions and 13 genes.

1. laurate transport, cytoplasm-ER membrane (r_3508)
   laurate [cytosol] <-> laurate [erm]
   MetaNetX MNXR135773

2. myristate transport, cytoplasm-ER membrane (r_3509)
   myristate [cytosol] <-> myristate [erm]
   MetaNetX MNXR128297

3. palmitate transport, cytoplasm-ER membrane (r_3510)
   palmitate [cytosol] <-> palmitate [erm]
   MetaNetX MNXR99101

4. palmitoleate transport, cytoplasm-ER membrane (r_3511)
   palmitoleate [cytosol] <-> palmitoleate [erm]

5. stearate transport, cytoplasm-ER membrane (r_3512)
   stearate [cytosol] <-> stearate [erm]
   MetaNetX MNXR99109

6. oleate transport, cytoplasm-ER membrane (r_3513)
   oleate [cytosol] <-> oleate [erm]
   MetaNetX MNXR99110

7. malonyl-CoA transport, cytoplasm-ER membrane (r_3514)
   malonyl-CoA [cytosol] <-> malonyl-CoA [erm]

8. lauroyl-CoA transport, cytoplasm-ER membrane (r_3515)
   lauroyl-CoA [cytosol] <-> lauroyl-CoA [erm]

9. myristoyl-CoA transport, cytoplasm-ER membrane (r_3516)
   myristoyl-CoA [cytosol] <-> myristoyl-CoA [erm]

10. palmitoyl-CoA transport, cytoplasm-ER membrane (r_3517)
   palmitoyl-CoA [cytosol] <-> palmitoyl-CoA [erm]
   MetaNetX MNXR103046

11. palmitoleoyl-CoA transport, cytoplasm-ER membrane (r_3518)
   palmitoleoyl-CoA(4-) [cytosol] <-> palmitoleoyl-CoA(4-) [erm]

12. stearoyl-CoA transport, cytoplasm-ER membrane (r_3519)
   stearoyl-CoA [cytosol] <-> stearoyl-CoA [erm]
   MetaNetX MNXR104598

13. oleoyl-CoA transport, cytoplasm-ER membrane (r_3520)
   oleoyl-CoA [cytosol] <-> oleoyl-CoA [erm]
   MetaNetX MNXR128426

14. icosanoyl-CoA transport, cytoplasm-ER membrane (r_3521)
   icosanoyl-CoA [cytosol] <-> icosanoyl-CoA [erm]

15. docosanoyl-CoA transport, cytoplasm-ER membrane (r_3522)
   docosanoyl-CoA [cytosol] <-> docosanoyl-CoA [erm]

16. tetracosanoyl-CoA transport, cytoplasm-ER membrane (r_3523)
   tetracosanoyl-CoA [cytosol] <-> tetracosanoyl-CoA [erm]
   MetaNetX MNXR137463

17. hexacosanoyl-CoA transport, cytoplasm-ER membrane (r_3524)
   hexacosanoyl-CoA [cytosol] <-> hexacosanoyl-CoA [erm]
   MetaNetX MNXR124347

18. H+ transport, cytoplasm-ER membrane (r_3525)
   H+ [cytosol] <-> H+ [erm]
   MetaNetX MNXR100765

19. H2O transport, cytoplasm-ER membrane (r_3526)
   H2O [cytosol] <-> H2O [erm]
   Genes: unknown gene
   MetaNetX MNXR98641

20. CO2 transport, cytoplasm-ER membrane (r_3527)
   CO2 [cytosol] <-> CO2 [erm]
   MetaNetX MNXR96810

21. coenzyme A transport, cytoplasm-ER membrane (r_3528)
   CoA [cytosol] <-> CoA [erm]
   MetaNetX MNXR96815

22. NADPH transport, cytoplasm-ER membrane (r_3529)
   NADPH [cytosol] <-> NADPH [erm]
   MetaNetX MNXR101894

23. NADP(+) transport, cytoplasm-ER membrane (r_3530)
   NADP(+) [cytosol] <-> NADP(+) [erm]
   MetaNetX MNXR101896

24. O2 transport, cytoplasm-ER membrane (r_3531)
   oxygen [cytosol] <-> oxygen [erm]
   MetaNetX MNXR102090

25. NADH transport, cytoplasm-ER membrane (r_3532)
   NADH [cytosol] <-> NADH [erm]
   MetaNetX MNXR101881

26. NAD transport, cytoplasm-ER membrane (r_3533)
   NAD [cytosol] <-> NAD [erm]
   MetaNetX MNXR101900

27. glycerol 3-phosphate transport, cytoplasm-ER membrane (r_3534)
   glycerol 3-phosphate [cytosol] <-> glycerol 3-phosphate [erm]
   MetaNetX MNXR100308

28. dihydroxyacetone phosphate transport, cytoplasm-ER membrane (r_3535)
   dihydroxyacetone phosphate [cytosol] <-> dihydroxyacetone phosphate [erm]
   MetaNetX MNXR97366

29. diphosphate transport, cytoplasm-ER membrane (r_3536)
   diphosphate [cytosol] <-> diphosphate [erm]
   MetaNetX MNXR103112

30. phosphate transport, cytoplasm-ER membrane (r_3537)
   phosphate [cytosol] <-> phosphate [erm]
   MetaNetX MNXR102871

31. CTP transport, cytoplasm-ER membrane (r_3538)
   CTP [cytosol] <-> CTP [erm]
   MetaNetX MNXR96946

32. CDP transport, cytoplasm-ER membrane (r_3539)
   CDP [cytosol] <-> CDP [erm]
   MetaNetX MNXR96562

33. CMP transport, cytoplasm-ER membrane (r_3540)
   CMP [cytosol] <-> CMP [erm]
   MetaNetX MNXR96806

34. CDP-ethanolamine transport, cytoplasm-ER membrane (r_3541)
   CDP-ethanolamine [cytosol] <-> CDP-ethanolamine [erm]

35. CDP-choline transport, cytoplasm-ER membrane (r_3542)
   CDP-choline [cytosol] <-> CDP-choline [erm]
   MetaNetX MNXR105436

36. ATP transport, cytoplasm-ER membrane (r_3543)
   ATP [cytosol] <-> ATP [erm]
   MetaNetX MNXR96140

37. AMP transport, cytoplasm-ER membrane (r_3544)
   AMP [cytosol] <-> AMP [erm]
   MetaNetX MNXR95830

38. L-serine transport, cytoplasm-ER membrane (r_3545)
   L-serine [cytosol] <-> L-serine [erm]
   Genes: A0A1D8PMB1 or A0A1D8PN88 or A0A1D8PNP3 or Q59WB3 or Q5AG77 or A0A1D8PJU0 or Q59WG4 or Q5AL37 or A0A1D8PDP0 or Q59RL1 or A0A1D8PK89 or Q59RL1 or A0A1D8PU34 or Q59RL1 or A0A1D8PU37
   MetaNetX MNXR104354

39. myo-inositol transport, cytoplasm-ER membrane (r_3546)
   myo-inositol [cytosol] <-> myo-inositol [erm]
   MetaNetX MNXR100848

40. S-adenosyl-L-methionine transport, cytoplasm-ER membrane (r_3547)
   S-adenosyl-L-methionine [cytosol] <-> S-adenosyl-L-methionine [erm]
   MetaNetX MNXR95809

41. S-adenosyl-L-homocysteine transport, cytoplasm-ER membrane (r_3548)
   S-adenosyl-L-homocysteine [cytosol] <-> S-adenosyl-L-homocysteine [erm]
   MetaNetX MNXR95626

42. episterol transport, cytoplasm-ER membrane (r_3549)
   episterol [cytosol] <-> episterol [erm]
   MetaNetX MNXR97944

43. fecosterol transport, cytoplasm-ER membrane (r_3550)
   fecosterol [cytosol] <-> fecosterol [erm]
   MetaNetX MNXR99529

44. lanosterol transport, cytoplasm-ER membrane (r_3551)
   lanosterol [cytosol] <-> lanosterol [erm]
   MetaNetX MNXR101014

45. ergosterol transport, cytoplasm-ER membrane (r_3552)
   ergosterol [cytosol] <-> ergosterol [erm]
   MetaNetX MNXR97950

46. zymosterol transport, cytoplasm-ER membrane (r_3553)
   zymosterol [cytosol] <-> zymosterol [erm]
   MetaNetX MNXR105285

47. diglyceride (1-16:0, 2-16:1) transport, cytoplasm-ER membrane (r_3554)
   diglyceride (1-16:0, 2-16:1) [cytosol] <-> diglyceride (1-16:0, 2-16:1) [erm]

48. diglyceride (1-16:1, 2-16:1) transport, cytoplasm-ER membrane (r_3555)
   diglyceride (1-16:1, 2-16:1) [cytosol] <-> diglyceride (1-16:1, 2-16:1) [erm]

49. diglyceride (1-18:0, 2-16:1) transport, cytoplasm-ER membrane (r_3556)
   diglyceride (1-18:0, 2-16:1) [cytosol] <-> diglyceride (1-18:0, 2-16:1) [erm]

50. diglyceride (1-18:1, 2-16:1) transport, cytoplasm-ER membrane (r_3557)
   diglyceride (1-18:1, 2-16:1) [cytosol] <-> diglyceride (1-18:1, 2-16:1) [erm]

51. diglyceride (1-16:0, 2-18:1) transport, cytoplasm-ER membrane (r_3558)
   diglyceride (1-16:0, 2-18:1) [cytosol] <-> diglyceride (1-16:0, 2-18:1) [erm]

52. diglyceride (1-16:1, 2-18:1) transport, cytoplasm-ER membrane (r_3559)
   diglyceride (1-16:1, 2-18:1) [cytosol] <-> diglyceride (1-16:1, 2-18:1) [erm]

53. diglyceride (1-18:0, 2-18:1) transport, cytoplasm-ER membrane (r_3560)
   diglyceride (1-18:0, 2-18:1) [cytosol] <-> diglyceride (1-18:0, 2-18:1) [erm]

54. diglyceride (1-18:1, 2-18:1) transport, cytoplasm-ER membrane (r_3561)
   diglyceride (1-18:1, 2-18:1) [cytosol] <-> diglyceride (1-18:1, 2-18:1) [erm]

55. 1-phosphatidyl-1D-myo-inositol (1-16:0, 2-16:1) transport, cytoplasm-ER membrane (r_3562)
   1-phosphatidyl-1D-myo-inositol (1-16:0, 2-16:1) [cytosol] <-> 1-phosphatidyl-1D-myo-inositol (1-16:0, 2-16:1) [erm]

56. 1-phosphatidyl-1D-myo-inositol (1-16:1, 2-16:1) transport, cytoplasm-ER membrane (r_3563)
   1-phosphatidyl-1D-myo-inositol (1-16:1, 2-16:1) [cytosol] <-> 1-phosphatidyl-1D-myo-inositol (1-16:1, 2-16:1) [erm]

57. 1-phosphatidyl-1D-myo-inositol (1-18:0, 2-16:1) transport, cytoplasm-ER membrane (r_3564)
   1-phosphatidyl-1D-myo-inositol (1-18:0, 2-16:1) [cytosol] <-> 1-phosphatidyl-1D-myo-inositol (1-18:0, 2-16:1) [erm]

58. 1-phosphatidyl-1D-myo-inositol (1-18:1, 2-16:1) transport, cytoplasm-ER membrane (r_3565)
   1-phosphatidyl-1D-myo-inositol (1-18:1, 2-16:1) [cytosol] <-> 1-phosphatidyl-1D-myo-inositol (1-18:1, 2-16:1) [erm]

59. 1-phosphatidyl-1D-myo-inositol (1-16:0, 2-18:1) transport, cytoplasm-ER membrane (r_3566)
   1-phosphatidyl-1D-myo-inositol (1-16:0, 2-18:1) [cytosol] <-> 1-phosphatidyl-1D-myo-inositol (1-16:0, 2-18:1) [erm]

60. 1-phosphatidyl-1D-myo-inositol (1-16:1, 2-18:1) transport, cytoplasm-ER membrane (r_3567)
   1-phosphatidyl-1D-myo-inositol (1-16:1, 2-18:1) [cytosol] <-> 1-phosphatidyl-1D-myo-inositol (1-16:1, 2-18:1) [erm]

61. 1-phosphatidyl-1D-myo-inositol (1-18:0, 2-18:1) transport, cytoplasm-ER membrane (r_3568)
   1-phosphatidyl-1D-myo-inositol (1-18:0, 2-18:1) [cytosol] <-> 1-phosphatidyl-1D-myo-inositol (1-18:0, 2-18:1) [erm]

62. 1-phosphatidyl-1D-myo-inositol (1-18:1, 2-18:1) transport, cytoplasm-ER membrane (r_3569)
   1-phosphatidyl-1D-myo-inositol (1-18:1, 2-18:1) [cytosol] <-> 1-phosphatidyl-1D-myo-inositol (1-18:1, 2-18:1) [erm]

63. sn-glycero-3-phosphocholine transport, ER membrane-cytoplasm (r_3570)
   sn-glycero-3-phosphocholine [erm] <-> sn-glycero-3-phosphocholine [cytosol]
   MetaNetX MNXR99874

64. ergosterol ester transport, ER membrane-cytoplasm (r_3973)
   ergosterol ester backbone [erm] <-> ergosterol ester backbone [cytosol]
   Note: pseudo-reaction part of the SLIMEr formalism (PR #112); units in mg/gDWh

65. phosphatidyl-L-serine transport, ER membrane-cytoplasm (r_3987)
   phosphatidyl-L-serine backbone [erm] <-> phosphatidyl-L-serine backbone [cytosol]
   MetaNetX MNXR103315
   Note: pseudo-reaction part of the SLIMEr formalism (PR #112); units in mg/gDWh

66. phosphatidylcholine transport, ER membrane-cytoplasm (r_3996)
   phosphatidylcholine backbone [erm] <-> phosphatidylcholine backbone [cytosol]
   MetaNetX MNXR102406
   Note: pseudo-reaction part of the SLIMEr formalism (PR #112); units in mg/gDWh

67. phosphatidylethanolamine transport, ER membrane-cytoplasm (r_4005)
   phosphatidylethanolamine backbone [erm] <-> phosphatidylethanolamine backbone [cytosol]
   MetaNetX MNXR102505
   Note: pseudo-reaction part of the SLIMEr formalism (PR #112); units in mg/gDWh

68. triglyceride transport, ER membrane-cytoplasm (r_4038)
   triglyceride backbone [erm] <-> triglyceride backbone [cytosol]
   MetaNetX MNXR104713
   Note: pseudo-reaction part of the SLIMEr formalism (PR #112); units in mg/gDWh

69. phosphatidate transport (r_4057)
   phosphatidate backbone [erm] -> phosphatidate backbone [cytosol]
   Note: pseudo-reaction part of the SLIMEr formalism (PR #112); units in mg/gDWh

70. diglyceride transport (r_4058)
   diglyceride backbone [erm] -> diglyceride backbone [cytosol]
   Note: pseudo-reaction part of the SLIMEr formalism (PR #112); units in mg/gDWh

71. sn-2-acyl-1-lysophosphatidylinositol transport (r_4059)
   sn-2-acyl-1-lysophosphatidylinositol backbone [erm] -> sn-2-acyl-1-lysophosphatidylinositol backbone [cytosol]
   Note: pseudo-reaction part of the SLIMEr formalism (PR #112); units in mg/gDWh

72. ATP transport (r_4624), EC 2.7.4.6
   ATP [cytosol] + ADP [erm] <-> ADP [cytosol] + ATP [erm]
   MetaNetX MNXR96123
   Note: added after Gapfilling (PR #185); rhea:34999; unknown transporter